# Cardiolipin Biosynthesis CL(10:0/14:0/18:1(11Z)/18:1(9Z)) (SMP0003353, PW004151)

Organism: Saccharomyces cerevisiae
Category: Metabolite Pathway / Metabolic

## Description
The biosynthesis of cardiolipin (CL) begins in the endoplasmic reticulum. Glycerone phosphate interacts with an NADPH resulting in the release of NADP and glycerol 3-phosphate. Glycerol 3-phosphate reacts with glycerol-3-phosphate O-acyltransferase resulting in the release of 1-acyl-sn-glycerol 3-phosphate (lysophosphatidic acid or LysoPA). The resulting compound reacts with an acyl-CoA via lysophosphatidate acyltransferase, resulting in the release of a phosphatidic acid (PA or 1,2-diacyl-sn-glycerol 3-phosphate). Phosphatidic acid is transported to the mitochondrial outer membrane. Once in, it gets transported into the mitochondrial inner membrane. The phosphatidic acid reacts with cytidine triphosphate through a phosphatidate cytidyltransferase resulting in the release of a CDP-diacylglycerol (CDP-DG). The resulting compound reacts with a glycerol 3-phosphate through a CDP-diacylglycerol-glycerol-3-phosphate 3-phosphatidyltransferase resulting in the release of cytidine monophosphate and phosphatidylglycerophosphate (PGP). PGP reacts with phosphatidylglycerophosphatase GEP4 resulting in the release of phosphatidylglycerol (PG). PG reacts with a CDP-DG through a cardiolipin synthase resulting in the release of CL and cytidine monophosphate. Cardiolipin remodelling begins with the removal of an acyl chain to form 1-monolysocardiolipin (1-MLCL) via the lipase Cld1p. This is followed by the enzyme Taz1p transferring an acyl chain from a phospholipid (e.g. phosphatidylcholine) to reform cardiolipin.

## Steps
1. Hydrogen Ion + Glycerone phosphate + NADPH => NADP + Glycerol 3-phosphate
2. (2E)-Hexadecenoyl-CoA + Glycerol 3-phosphate => Coenzyme A + 1-palmitoylglycerol 3-phosphate; enzyme: Glycerol-3-phosphate O-acyltransferase (GPT2, SCT1)
3. Palmityl-CoA + 1-palmitoylglycerol 3-phosphate => Coenzyme A + PA(10:0/14:0); enzyme: oleoyl-CoA: lysophosphatidate acyltransferase (LOA1, ALE1, TGL4, SLC1, TGL5)
4. Transport: PA(10:0/14:0) [Mitochondrial Outer Membrane] => PA(10:0/14:0) [Inner Membrane]; transporter: Ups1/Mdm35p heterodimer (UPS1, MDM35)
5. Transport: PA(10:0/14:0) [Endoplasmic Reticulum] => PA(10:0/14:0) [Mitochondrial Outer Membrane]; transporter: ERMES COMPLEX (MMM1, MDM12, MDM10, MDM34)
6. PA(10:0/14:0) + Cytidine triphosphate + Hydrogen Ion => CDP-DG(10:0/14:0) + Pyrophosphate; enzyme: Phosphatidate cytidylyltransferase (CDS1, TAM41); EC 2.7.7.41
7. CDP-DG(10:0/14:0) + Glycerol 3-phosphate => Cytidine monophosphate + PGP(16:0/16:0) + Hydrogen Ion; enzyme: CDP-diacylglycerol--glycerol-3-phosphate 3-phosphatidyltransferase (PGS1); EC 2.7.8.5
8. Water + PGP(16:0/16:0) => PG(16:0/16:0) + Phosphate; enzyme: Phosphatidylglycerophosphatase GEP4, mitochondrial (GEP4); EC 3.1.3.27
9. PG(16:0/16:0) + CDP-DG(18:1(11Z)/18:1(9Z)) => Cytidine monophosphate + Hydrogen Ion + CL(10:0/14:0/18:1(11Z)/18:1(9Z)); enzyme: Cardiolipin synthase (CMP-forming) (CRD1); EC 2.7.8.41
10. CL(10:0/14:0/18:1(11Z)/18:1(9Z)) => CL(10:0/14:0/18:1(11Z)/18:1(9Z)) (the change is not specified)
11. CL(10:0/14:0/18:1(11Z)/18:1(9Z)) => 1-MLCL(0:0/16:0/16:0/16:0); enzyme: lipase Cldp1 (CENPK1137D_3078)
12. 1-MLCL(0:0/16:0/16:0/16:0) => 2-MLCL(16:0/16:0/16:0/0:0)
13. 2-MLCL(16:0/16:0/16:0/0:0) => 2-MLCL(16:0/16:0/16:0/0:0) (the change is not specified)
14. 2-MLCL(16:0/16:0/16:0/0:0) => CL(10:0/14:0/18:1(11Z)/18:1(9Z)); enzyme: transacylase Taz1p (CENPK1137D_1833)

## Proteins
Glycerol-3-phosphate O-acyltransferase 2 (GPT2, P36148); Glycerol-3-phosphate O-acyltransferase 1 (SCT1, P32784); acyl-CoA:lyso-phospholipid acyltransferase (ALE1, Q08548); Probable 1-acyl-sn-glycerol-3-phosphate acyltransferase (SLC1, P33333); Lipase 4 (TGL4, P36165); Lysophosphatidic acid:oleoyl-CoA acyltransferase 1 (LOA1, Q06508); Lipase 5 (TGL5, Q12043); CDP-diacylglycerol--glycerol-3-phosphate 3-phosphatidyltransferase (PGS1, P25578); Phosphatidate cytidylyltransferase, mitochondrial (TAM41, P53230); Phosphatidylglycerophosphatase GEP4, mitochondrial (GEP4, P38812); Protein UPS1, mitochondrial (UPS1, Q05776); Mitochondrial distribution and morphology protein 34 (MDM34, P53083); Phosphatidate cytidylyltransferase (CDS1, P38221); Mitochondrial distribution and morphology protein 35 (MDM35, O60200); Maintenance of mitochondrial morphology protein 1 (MMM1, P41800); Mitochondrial distribution and morphology protein 10 (MDM10, P18409); Mitochondrial distribution and morphology protein 12 (MDM12, Q92328); Cardiolipin synthase (CMP-forming) (CRD1, Q07560); lipase Cldp1 (CENPK1137D_3078, N1P9W4); transacylase Taz1p (CENPK1137D_1833, N1NWI7)

## Metabolites
(2E)-Hexadecenoyl-CoA; 1-MLCL(0:0/16:0/16:0/16:0); 1-palmitoylglycerol 3-phosphate; 2-MLCL(16:0/16:0/16:0/0:0); CDP-DG(10:0/14:0); CDP-DG(18:1(11Z)/18:1(9Z)); CL(10:0/14:0/18:1(11Z)/18:1(9Z)); Coenzyme A; Cytidine monophosphate; Cytidine triphosphate; Glycerol 3-phosphate; Glycerone phosphate; Hydrogen Ion; NADP; NADPH; PA(10:0/14:0); PG(16:0/16:0); PGP(16:0/16:0); Palmityl-CoA; Phosphate; Pyrophosphate; Water

## References
PMID 8196651, PMID 7961476, PMID 15210723, PMID 7476212, PMID 8789261, PMID 9169874, PMID 11544256, PMID 8196765, PMID 24374639, PMID 7608137, PMID 1332308, PMID 8972579, PMID 8203164